Cardiolipin Biosynthesis CL(8:0/i-20:0/24:0/a-25:0) (SMP0475484)

Organism: Homo sapiens
Category: Metabolite Pathway / Metabolic

Description:
Cardiolipin (CL) is an important component of the inner mitochondrial membrane where it constitutes about 20% of the total lipid composition. It is essential for the optimal function of numerous enzymes that are involved in mitochondrial energy metabolism (Wikipedia). Cardiolipin biosynthesis occurs mainly in the mitochondria, but there also exists an alternative synthesis route for CDP-diacylglycerol that takes place in the endoplasmic reticulum. This second route may supplement this pathway. All membrane-localized enzymes are coloured dark green in the image. First, dihydroxyacetone phosphate (or glycerone phosphate) from glycolysis is used by the cytosolic enzyme glycerol-3-phosphate dehydrogenase [NAD(+)] to synthesize sn-glycerol 3-phosphate. Second, the mitochondrial outer membrane enzyme glycerol-3-phosphate acyltransferase esterifies an acyl-group to the sn-1 position of sn-glycerol 3-phosphate to form 1-acyl-sn-glycerol 3-phosphate (lysophosphatidic acid or LPA). Third, the enzyme 1-acyl-sn-glycerol-3-phosphate acyltransferase converts LPA into phosphatidic acid (PA or 1,2-diacyl-sn-glycerol 3-phosphate) by esterifying an acyl-group to the sn-2 position of the glycerol backbone. PA is then transferred to the inner mitochondrial membrane to continue cardiolipin synthesis. Fourth, magnesium-dependent phosphatidate cytidylyltransferase catalyzes the conversion of PA into CDP-diacylglycerol. Fifth, CDP-diacylglycerol--glycerol-3-phosphate 3-phosphatidyltransferase synthesizes phosphatidylglycerophosphate (PGP). Sixth, phosphatidylglycerophosphatase and protein-tyrosine phosphatase dephosphorylates PGP to form phosphatidylglycerol (PG). Last, cardiolipin synthase catalyzes the synthesis of cardiolipin by transferring a phosphatidyl group from a second CDP-diacylglycerol to PG. It requires a divalent metal cation cofactor.

Proteins:
Glycerol-3-phosphate dehydrogenase [NAD(+)], cytoplasmic (GPD1, P21695); 1-Acyl-sn-glycerol-3-phosphate acyltransferase epsilon (AGPAT5, Q9NUQ2); Phosphatidate cytidylyltransferase 2 (CDS2, O95674); CDP-diacylglycerol--glycerol-3-phosphate 3-phosphatidyltransferase, mitochondrial (PGS1, Q32NB8); Phosphatidylglycerophosphatase and protein-tyrosine phosphatase 1 (PTPMT1, Q8WUK0); Cardiolipin synthase (CRLS1, Q9UJA2); Glycerol-3-phosphate acyltransferase

Genes in the diagram:
GPAM

Metabolites:
Coenzyme A; Cytidine monophosphate; Cytidine triphosphate; Dihydroxyacetone phosphate; Glycerol 3-phosphate; Hydrogen Ion; Isoeicosanoyl-CoA; LysoPA(8:0/0:0); NAD; NADH; Octanoyl-CoA; PA(8:0/i-20:0); PG(16:0/16:0); Phosphate; Pyrophosphate; Water

Reactions among these elements:
1. Dihydroxyacetone phosphate + NADH => Glycerol 3-phosphate + NAD; enzyme: Glycerol-3-phosphate dehydrogenase [NAD(+)], cytoplasmic (GPD1)
2. Octanoyl-CoA + Glycerol 3-phosphate => Coenzyme A + LysoPA(8:0/0:0); enzyme: Glycerol-3-phosphate acyltransferase (GPAM)
3. LysoPA(8:0/0:0) + Isoeicosanoyl-CoA => Coenzyme A + PA(8:0/i-20:0); enzyme: 1-Acyl-sn-glycerol-3-phosphate acyltransferase epsilon

References:
PMID 16678169, PMID 21173190, PMID 22409430, PMID 16460752, PMID 24549054, PMID 7772607, PMID 14702039, PMID 17974005